One subsystem of Core_model_1_0_0_alpha (Subasree514/Flux_Simulations), a genome-scale metabolic model of an organism or community that the file does not name: 3 reactions.

reaction | equation | compartment | EC | gene rule | PMID
ISOCITDEH-RXN:Isocitrate dehydrogenase (NADP+) | NADP + THREO-DS-ISO-CITRATE <=> 2-KETOGLUTARATE + CARBON-DIOXIDE + NADPH | cytoplasm | 1.1.1.42 | - | -
ISOCITDEH-RXN:Isocitrate dehydrogenase (NADP+) | THREO-DS-ISO-CITRATE + NADP <=> NADPH + CARBON-DIOXIDE + 2-KETOGLUTARATE | mitochondrion | 1.1.1.42 | - | -
ISOCITDEH-RXN:Isocitrate dehydrogenase (NADP+) | THREO-DS-ISO-CITRATE + NADP <=> CARBON-DIOXIDE + 2-KETOGLUTARATE + NADPH | peroxisome | 1.1.1.42 | - | -

Subsystem: TCAcyclevariationIV